One subsystem of MAGs_co_9042 (ParkinsonLab/ChickenGIT_modeling), a genome-scale metabolic model of an organism or community that the file does not name: 4 reactions and 1 gene.

reaction | equation | compartment | EC | gene rule | PMID
1,2-Ethanediol:NAD+ oxidoreductase | NAD + 1,2-Ethanediol <=> H+ + NADH + Glycolaldehyde | cytosol | 1.1.1.77 | MAGs_co_9042_fna4_63051_61906 | -
Propane-1,2-diol:NAD+ oxidoreductase | NAD + 1,2-Propanediol <=> H+ + NADH + L-Lactaldehyde | cytosol | 1.1.1.77 | MAGs_co_9042_fna4_63051_61906 | -
(S)-Propane-1,2-diol:NAD+ oxidoreductase | NAD + (2S)-propane-1,2-diol <=> H+ + NADH + L-Lactaldehyde | cytosol | 1.1.1.77 | MAGs_co_9042_fna4_63051_61906 | -
(R)-Propane-1,2-diol:NAD+ oxidoreductase | NAD + (R)-1,2-Propanediol <=> H+ + NADH + D-Lactaldehyde | cytosol | 1.1.1.77 | MAGs_co_9042_fna4_63051_61906 | -

Subsystem: FUCDEGRA-NP